Peptide metabolism in Escherichia coli P0299917 7
Subsystem of AGORA2 Escherichia coli P0299917 7, a genome-scale metabolic model of Escherichia coli P0299917 7, version 2.01. It holds 18 reactions and 9 genes.

reaction | equation | compartment | EC | gene rule | PMID
ALAASP1c: Hydrolysis of L-alanyl-L-aspartate | L-alanyl-L-aspartate + H2O <-> L-alanine + L-aspartate | cytosol | 3.4.11.23 | ECP02999177_RS00825 or ECP02999177_RS23695 or ECP02999177_RS13465 or ECP02999177_RS05575 or ECP02999177_RS01160 or ECP02999177_RS04810 or (ECP02999177_RS26650 or ECP02999177_RS14160) or (ECP02999177_RS24480 or ECP02999177_RS04810) | -
ALAGLN1c: Hydrolysis of L-alanyl-L-glutamine | L-alanyl-L-glutamine + H2O <-> L-alanine + L-glutamine | cytosol | 3.4.11.23 | ECP02999177_RS00825 or ECP02999177_RS23695 or ECP02999177_RS13465 or ECP02999177_RS05575 or ECP02999177_RS01160 or ECP02999177_RS04810 or (ECP02999177_RS26650 or ECP02999177_RS14160) or (ECP02999177_RS24480 or ECP02999177_RS04810) | -
ALAGLU1c: Hydrolysis of L-alanyl-L-glutamate | L-alanyl-L-glutamate + H2O <-> L-alanine + L-glutamate | cytosol | 3.4.11.23 | ECP02999177_RS00825 or ECP02999177_RS23695 or ECP02999177_RS13465 or ECP02999177_RS05575 or ECP02999177_RS01160 or ECP02999177_RS04810 or (ECP02999177_RS14160 or ECP02999177_RS26650) or (ECP02999177_RS04810 or ECP02999177_RS24480) | -
ALAGLY1c: Hydrolysis of L-alanylglycine | L-alanylglycine + H2O <-> L-alanine + Glycine | cytosol | 3.4.11.23 | ECP02999177_RS00825 or ECP02999177_RS23695 or ECP02999177_RS13465 or ECP02999177_RS05575 or ECP02999177_RS01160 or ECP02999177_RS04810 or (ECP02999177_RS14160 or ECP02999177_RS26650) or (ECP02999177_RS24480 or ECP02999177_RS04810) | -
ALAHIS1c: Hydrolysis of L-alanyl-L-histidine | L-alanyl-L-histidine + H2O <-> L-alanine + L-histidine | cytosol | 3.4.11.23 | ECP02999177_RS00825 or ECP02999177_RS23695 or ECP02999177_RS13465 or ECP02999177_RS05575 or ECP02999177_RS01160 or ECP02999177_RS04810 or (ECP02999177_RS14160 or ECP02999177_RS26650) or (ECP02999177_RS04810 or ECP02999177_RS24480) | -
ALALEU1c: Hydrolysis of L-alanyl-L-leucine | L-alanyl-L-leucine + H2O <-> L-alanine + L-leucine | cytosol | 3.4.11.23 | ECP02999177_RS00825 or ECP02999177_RS23695 or ECP02999177_RS13465 or ECP02999177_RS05575 or ECP02999177_RS01160 or ECP02999177_RS04810 or (ECP02999177_RS14160 or ECP02999177_RS26650) or (ECP02999177_RS24480 or ECP02999177_RS04810) | -
ALATHR1c: Hydrolysis of L-alanyl-L-threonine | L-alanyl-L-threonine + H2O <-> L-alanine + L-threonine | cytosol | 3.4.11.23 | ECP02999177_RS00825 or ECP02999177_RS23695 or ECP02999177_RS13465 or ECP02999177_RS05575 or ECP02999177_RS01160 or ECP02999177_RS04810 or (ECP02999177_RS14160 or ECP02999177_RS26650) or (ECP02999177_RS04810 or ECP02999177_RS24480) | -
METALA1c: Hydrolysis of L-methionyl-L-alanine | H2O + L-methionyl-L-alanine <-> L-alanine + L-methionine | cytosol | 3.4.11.23 | ECP02999177_RS00825 or ECP02999177_RS23695 or ECP02999177_RS13465 or ECP02999177_RS05575 or ECP02999177_RS01160 or ECP02999177_RS04810 or (ECP02999177_RS14160 or ECP02999177_RS26650) or (ECP02999177_RS04810 or ECP02999177_RS24480) | -
GLYMET1c: Hydrolysis of Glycyl-L-methionine | Glycyl-L-methionine + H2O <-> Glycine + L-methionine | cytosol | 3.4.11.23 | ECP02999177_RS00825 or ECP02999177_RS23695 or ECP02999177_RS13465 or ECP02999177_RS05575 or ECP02999177_RS01160 or ECP02999177_RS04810 or (ECP02999177_RS26650 or ECP02999177_RS14160) or (ECP02999177_RS04810 or ECP02999177_RS24480) | -
GLYASN1c: Hydrolysis of Glycyl-L-asparagine | Glycyl-L-asparagine + H2O <-> L-asparagine + Glycine | cytosol | 3.4.11.23 | ECP02999177_RS00825 or ECP02999177_RS23695 or ECP02999177_RS13465 or ECP02999177_RS05575 or ECP02999177_RS01160 or ECP02999177_RS04810 or (ECP02999177_RS26650 or ECP02999177_RS14160) or (ECP02999177_RS04810 or ECP02999177_RS24480) | -
GLYASP1c: Hydrolysis of Glycyl-L-aspartate | Glycyl-L-aspartate + H2O <-> L-aspartate + Glycine | cytosol | 3.4.11.23 | ECP02999177_RS00825 or ECP02999177_RS23695 or ECP02999177_RS13465 or ECP02999177_RS05575 or ECP02999177_RS01160 or ECP02999177_RS04810 or (ECP02999177_RS14160 or ECP02999177_RS26650) or (ECP02999177_RS24480 or ECP02999177_RS04810) | -
GLYGLN1c: Hydrolysis of Glycyl-L-glutamine | Glycyl-L-glutamine + H2O <-> L-glutamine + Glycine | cytosol | 3.4.11.23 | ECP02999177_RS00825 or ECP02999177_RS23695 or ECP02999177_RS13465 or ECP02999177_RS05575 or ECP02999177_RS01160 or ECP02999177_RS04810 or (ECP02999177_RS26650 or ECP02999177_RS14160) or (ECP02999177_RS24480 or ECP02999177_RS04810) | -
GLYGLU1c: Hydrolysis of Glycyl-L-glutamate | Glycyl-L-glutamate + H2O <-> L-glutamate + Glycine | cytosol | 3.4.11.23 | ECP02999177_RS00825 or ECP02999177_RS23695 or ECP02999177_RS13465 or ECP02999177_RS05575 or ECP02999177_RS01160 or ECP02999177_RS04810 or (ECP02999177_RS14160 or ECP02999177_RS26650) or (ECP02999177_RS04810 or ECP02999177_RS24480) | -
GLYLEUHYDROc: Hydrolysis of Glycylleucine | Glycylleucine + H2O <-> Glycine + L-leucine | cytosol | 3.4.11.2 | ECP02999177_RS00825 or ECP02999177_RS23695 or ECP02999177_RS13465 or ECP02999177_RS05575 or ECP02999177_RS01160 or ECP02999177_RS04810 or (ECP02999177_RS26650 or ECP02999177_RS14160) or (ECP02999177_RS04810 or ECP02999177_RS24480) | -
GLYPHEHYc: Hydrolysis of Glycylphenylalanine | Glycylphenylalanine + H2O <-> Glycine + L-phenylalanine | cytosol | 3.4.11.2 | ECP02999177_RS00825 or ECP02999177_RS23695 or ECP02999177_RS13465 or ECP02999177_RS05575 or ECP02999177_RS01160 or ECP02999177_RS04810 or (ECP02999177_RS14160 or ECP02999177_RS26650) or (ECP02999177_RS24480 or ECP02999177_RS04810) | -
GLYPROPRO1c: Hydrolysis of Prolylglycine | Glycylproline + H2O <-> Glycine + L-proline | cytosol | 3.4.13.18 | ECP02999177_RS00825 or ECP02999177_RS23695 or ECP02999177_RS13465 or ECP02999177_RS05575 or ECP02999177_RS01160 or ECP02999177_RS04810 or (ECP02999177_RS26650 or ECP02999177_RS14160) or (ECP02999177_RS24480 or ECP02999177_RS04810) | -
GLYTYR1c: Hydrolysis of Glycyl-L-tyrosine | Glycyl-L-tyrosine + H2O <-> Glycine + L-tyrosine | cytosol | 3.4.11.23 | ECP02999177_RS00825 or ECP02999177_RS23695 or ECP02999177_RS13465 or ECP02999177_RS05575 or ECP02999177_RS01160 or ECP02999177_RS04810 or (ECP02999177_RS14160 or ECP02999177_RS26650) or (ECP02999177_RS24480 or ECP02999177_RS04810) | -
AMPTASEGC: Gly-Cys aminopeptidase | Gly-Cys + H2O -> L-cysteine + Glycine | cytosol | - | ECP02999177_RS00825 or ECP02999177_RS23695 or ECP02999177_RS13465 or ECP02999177_RS05575 or ECP02999177_RS01160 or ECP02999177_RS04810 or (ECP02999177_RS26650 or ECP02999177_RS14160) or (ECP02999177_RS04810 or ECP02999177_RS24480) | -